# Lysine biosynthesis - Candidatus Carsonella ruddii (Diaphorina cf. continua)
KEGG pathway crr00300
Organism: Candidatus Carsonella ruddii (Diaphorina cf. continua) (Prokaryotes > Bacteria > other Gammaproteobacteria > Carsonella)
The steps and any description are KEGG's general ones. This genome's genes are matched to them by orthology.
Class: Metabolism > Amino acid metabolism

[Lysine biosynthesis, succinyl-DAP pathway, aspartate => lysine (module M00016, partly present)]
1) L-Aspartate => 4-Phospho-L-aspartate. ATP + L-Aspartate <=> ADP + 4-Phospho-L-aspartate (R00480, EC 2.7.2.4). Catalysed by aspartate kinase: lysC (CRDco_1210).
2) 4-Phospho-L-aspartate => L-Aspartate 4-semialdehyde. L-Aspartate 4-semialdehyde + Orthophosphate + NADP+ <=> 4-Phospho-L-aspartate + NADPH + H+ (R02291, EC 1.2.1.11). Catalysed by aspartate-semialdehyde dehydrogenase: asd (CRDco_0940).
3) L-Aspartate 4-semialdehyde => (2S,4S)-4-Hydroxy-2,3,4,5-tetrahydrodipicolinate. L-Aspartate 4-semialdehyde + Pyruvate <=> (2S,4S)-4-Hydroxy-2,3,4,5-tetrahydrodipicolinate + H2O (R10147, EC 4.3.3.7). Catalysed by 4-hydroxy-tetrahydrodipicolinate synthase: dapA (CRDco_1180).
4) (2S,4S)-4-Hydroxy-2,3,4,5-tetrahydrodipicolinate => 2,3,4,5-Tetrahydrodipicolinate. 2,3,4,5-Tetrahydrodipicolinate + NAD+ + H2O <=> (2S,4S)-4-Hydroxy-2,3,4,5-tetrahydrodipicolinate + NADH + H+ (R04198, EC 1.17.1.8). Catalysed by 4-hydroxy-tetrahydrodipicolinate reductase: dapB (CRDco_0750). Alternatively: 2,3,4,5-Tetrahydrodipicolinate + NADP+ + H2O <=> (2S,4S)-4-Hydroxy-2,3,4,5-tetrahydrodipicolinate + NADPH + H+ (R04199, EC 1.17.1.8). Catalysed by 4-hydroxy-tetrahydrodipicolinate reductase: dapB.
5) 2,3,4,5-Tetrahydrodipicolinate => N-Succinyl-2-L-amino-6-oxoheptanedioate. Succinyl-CoA + 2,3,4,5-Tetrahydrodipicolinate + H2O <=> CoA + N-Succinyl-2-L-amino-6-oxoheptanedioate (R04365, EC 2.3.1.117). Catalysed by 2,3,4,5-tetrahydropyridine-2,6-dicarboxylate N-succinyltransferase: dapD (CRDco_0170).
6) N-Succinyl-2-L-amino-6-oxoheptanedioate <=> N-Succinyl-LL-2,6-diaminoheptanedioate. Reaction R04475. No gene is listed for this step.
7) N-Succinyl-LL-2,6-diaminoheptanedioate => LL-2,6-Diaminoheptanedioate. N-Succinyl-LL-2,6-diaminoheptanedioate + H2O <=> Succinate + LL-2,6-Diaminoheptanedioate (R02734, EC 3.5.1.18). Catalysed by succinyl-diaminopimelate desuccinylase: dapE (CRDco_0160).
8) LL-2,6-Diaminoheptanedioate <=> meso-2,6-Diaminoheptanedioate (R02735, EC 5.1.1.7). Catalysed by diaminopimelate epimerase: dapF (CRDco_1890).
9) meso-2,6-Diaminoheptanedioate => L-Lysine. meso-2,6-Diaminoheptanedioate <=> L-Lysine + CO2 (R00451, EC 4.1.1.20). Catalysed by diaminopimelate decarboxylase: lysA (CRDco_1880).

[Further reactions]
* L-Homoserine <=> L-Aspartate 4-semialdehyde. L-Homoserine + NAD+ <=> L-Aspartate 4-semialdehyde + NADH + H+ (R01773, EC 1.1.1.3). Catalysed by homoserine dehydrogenase: thrA (CRDco_1360).
* L-Homoserine <=> L-Aspartate 4-semialdehyde. L-Homoserine + NADP+ <=> L-Aspartate 4-semialdehyde + NADPH + H+ (R01775, EC 1.1.1.3). Catalysed by homoserine dehydrogenase: thrA.
